blankName (saracardoso/Metabolic_Models): Fatty acid oxidation (part 1 of 3)
Organism: Homo sapiens
455 reactions and 65 genes.

1. Transport into the Mitochondria (Carnitine)
   ocosatetraenoylcarnitine [cytosol] => ocosatetraenoylcarnitine [mitochondria]
   Genes: SLC25A20 Closed in the default model.

2. Aldehyde Dehydrogenase (Pristanal, NAD)
   H2O + NAD+ + 2(S)-pristanal => 2 H+ + NADH + pristanic acid  (cytosol)
   Genes: ALDH3A2
   Evidence: PMID 11591435, 8528251

3. Fatty-Acid- Coenzyme A Ligase, EC 6.2.1.3
   ATP + CoA + pristanic acid => AMP + PPi + Pristanoyl Coenzyme A  (cytosol)
   Genes: SLC27A2
   Evidence: PMID 11591435

4. Transport into the Mitochondria (Carnitine)
   eicosanoylcarnitine [cytosol] => eicosanoylcarnitine [mitochondria]
   Genes: SLC25A20 Closed in the default model.

5. C160 Transport into the Mitochondria
   L-palmitoylcarnitine [cytosol] => L-palmitoylcarnitine [mitochondria]
   Genes: SLC25A20
   Evidence: PMID 14598172 Closed in the default model.

6. C161 Transport into the Mitochondria, EC 2.3.1.21
   palmitoleoyl-carnitine [cytosol] => palmitoleoyl-carnitine [mitochondria]
   Genes: SLC25A20 Closed in the default model.

7. C180 Transport into the Mitochondria
   stearoylcarnitine [cytosol] => stearoylcarnitine [mitochondria]
   Genes: SLC25A20
   Evidence: PMID 14598172 Closed in the default model.

8. Arachidonic Acid Transport into the Mitochondria
   arachidonyl-carnitine [cytosol] => arachidonyl-carnitine [mitochondria]
   Genes: SLC25A20
   Evidence: PMID 14598172 Closed in the default model.

9. C226 Transport into the Mitochondria
   docosahexaenoylcarnitine [cytosol] => docosahexaenoylcarnitine [mitochondria]
   Evidence: PMID 14598172 Closed in the default model.

10. Transport into the Mitochondria (Carnitine)
   (7Z,10Z,13Z,16Z,19Z)-docosapentaenoylcarnitine [cytosol] => (7Z,10Z,13Z,16Z,19Z)-docosapentaenoylcarnitine [mitochondria]
   Genes: SLC25A20 Closed in the default model.

11. Transport into the Mitochondria (Carnitine), EC 3.5.4.12
   (4Z,7Z,10Z,13Z,16Z)-docosapentaenoylcarnitine [cytosol] => (4Z,7Z,10Z,13Z,16Z)-docosapentaenoylcarnitine [mitochondria]
   Genes: SLC25A20 Closed in the default model.

12. Transport into the Mitochondria (Carnitine)
   eicosatrienoylcarnitine [cytosol] => eicosatrienoylcarnitine [mitochondria]
   Genes: SLC25A20 Closed in the default model.

13. Transport of 2, 6 Dimethylheptanoyl Carnitine, Mitochondrial, EC 2.5.1.1
   2,6-dimethylheptanoyl-carnitine [cytosol] <=> 2,6-dimethylheptanoyl-carnitine [mitochondria]

14. 4, 8 Dimethylnonanoyl Carnitine Transport, Mitochondrial, EC 2.3.1.21
   4,8-dimethylnonanoylcarnitine [cytosol] => 4,8-dimethylnonanoylcarnitine [mitochondria]
   Evidence: PMID 9299016, 9819701 Closed in the default model.

15. Transport of 8Z,11Z,14Z,17Z-Eicosatetraenoylcarnitine, Mitochondrial
   (8Z,11Z,14Z,17Z)-eicosatetraenoylcarnitine [cytosol] => (8Z,11Z,14Z,17Z)-eicosatetraenoylcarnitine [mitochondria]
   Genes: SLC25A20 Closed in the default model.

16. Fatty-Acid- Coenzyme A Ligase, EC 6.2.1.3
   ATP + CoA + elaidate <=> (2E)-octadecenoyl-CoA + AMP + PPi  (cytosol)
   Genes: ACSL1
   Evidence: PMID 15292367

17. Carnitine O-Palmitoyltransferase, EC 2.3.1.21
   (2E)-octadecenoyl-CoA + L-carnitine <=> (9E)-octadecenoylcarnitine + CoA  (cytosol)
   Genes: CPT1A or CPT1C or CPT1B

18. Transport of (9E)-Octadecenoylcarnitine, Mitochondrial, EC 2.3.1.21
   (9E)-octadecenoylcarnitine [cytosol] => (9E)-octadecenoylcarnitine [mitochondria]
   Genes: SLC25A20 Closed in the default model.

19. Carnitine Transferase, EC 2.6.1.1
   (9E)-octadecenoylcarnitine + CoA <=> (2E)-octadecenoyl-CoA + L-carnitine  (mitochondria)
   Genes: CPT2

20. Beta Oxidation Fatty Acid, EC 4.2.1.74
   (2E)-octadecenoyl-CoA + 5 CoA + 4 FAD + 5 H2O + 5 NAD+ => 5 acetyl-CoA + 4 FADH2 + 5 H+ + 5 NADH + octanoyl-CoA  (mitochondria)
   Genes: ACADM or ACADS

21. Acetyl Coenzyme A C-Acyltransferase, EC 2.3.1.16
   CoA + 3-Oxo-Cis-8-Tetradecenoyl Coenzyme A <=> acetyl-CoA + Cis-6-Dodecenoyl Coenzyme A  (mitochondria)
   Genes: HADHA or HADHB or ACAA2
   Evidence: PMID 10407780, 7775433

22. Acyl Coenzyme A Oxidase, EC 1.3.3.6
   O2 + Cis-6-Dodecenoyl Coenzyme A => H2O2 + trans,cis-lauro-2,6-dienoyl-CoA  (mitochondria)
   Genes: ACOX1
   Evidence: PMID 11356164, 7775433

23. Beta Oxidation of Med/Long Chain Fatty Acid, EC 1.3.99.3
   3 CoA + 3 FAD + 3 H2O + 3 NAD+ + octanoyl-CoA => 4 acetyl-CoA + 3 FADH2 + 3 H+ + 3 NADH  (mitochondria)
   Genes: ACADM or ACADS
   Evidence: PMID 2565344, 3035565

24. Trans-Oct-2-Enoyl Coenzyme A Reductase, EC 1.3.1.38
   NADP+ + octanoyl-CoA => (2E)-octenoyl-CoA + H+ + NADPH  (mitochondria)
   Genes: PECR or MECR
   Evidence: PMID 12654921 Closed in the default model.

25. Acyl-CoA Oxidase, EC 1.3.3.6
   octanoyl-CoA + ubiquinone => (2E)-octenoyl-CoA + ubiquinol  (mitochondria)
   Genes: ACOX3 or ACOX1
   Evidence: PMID 17603022, 1774065, 3597357, 6240978, 7876265 Closed in the default model.

26. Fatty Acid Beta Oxidation (C8->C6), Mitochondrial
   CoA + FAD + H2O + NAD+ + octanoyl-CoA => acetyl-CoA + FADH2 + H+ + hexanoyl-CoA + NADH  (mitochondria)
   Genes: ACADM and ECHS1 and HADH and ACAA2
   Evidence: PMID 20195903, 20490924, 17143551 Closed in the default model.

27. Trans-Hex-2-Enoyl Coenzyme A Reductase, EC 1.3.1.38
   (2E)-hexenoyl-CoA + H+ + NADPH <=> hexanoyl-CoA + NADP+  (mitochondria)
   Genes: PECR or MECR
   Evidence: PMID 12654921

28. Acyl-CoA Oxidase, EC 1.3.3.6
   hexanoyl-CoA + ubiquinone => (2E)-hexenoyl-CoA + ubiquinol  (mitochondria)
   Genes: ACOX3 or ACOX1
   Evidence: PMID 17603022, 1774065, 3597357, 6240978, 7876265 Closed in the default model.

29. Fatty Acid Beta Oxidation (C6:1->C4:0), Mitochondrial
   (2E)-hexenoyl-CoA + CoA + H2O + NAD+ => acetyl-CoA + butyryl-CoA + H+ + NADH  (mitochondria)
   Genes: ECHS1 and HADH and ACAA2
   Evidence: PMID 20195903, 20490924, 17143551

30. Fatty Acid Beta Oxidation (C4->C2), Mitochondrial
   butyryl-CoA + CoA + FAD + H2O + NAD+ => 2 acetyl-CoA + FADH2 + H+ + NADH  (mitochondria)
   Genes: ACADS and ECHS1 and HADH and ACAA2
   Evidence: PMID 20195903, 20490924, 17143551

31. Fatty Acid Beta Oxidation (C6->C4), Mitochondrial
   CoA + FAD + H2O + hexanoyl-CoA + NAD+ => acetyl-CoA + butyryl-CoA + FADH2 + H+ + NADH  (mitochondria)
   Genes: ACADM and ECHS1 and HADH and ACAA2
   Evidence: PMID 20195903, 20490924, 17143551 Closed in the default model.

32. Acyl-Coenzyme A Hydrolase, Mitochondrial
   H2O + hexanoyl-CoA => CoA + H+ + Hexanoate (N-C6:0)  (mitochondria) Closed in the default model.

33. C161 Transport into the Mitochondria, EC 2.3.1.21
   CoA + hexadecenoylcarnitine(9) <=> (2E)-hexadecenoyl-CoA + L-carnitine  (mitochondria)
   Genes: CPT2

34. Beta Oxidation Fatty Acid, EC 4.2.1.74
   (2E)-hexadecenoyl-CoA + 4 CoA + 3 FAD + 4 H2O + 4 NAD+ => 4 acetyl-CoA + 3 FADH2 + 4 H+ + 4 NADH + octanoyl-CoA  (mitochondria)
   Genes: ACADM or ACADS

35. Trans-Hexadec-2-Enoyl Coenzyme A Reductase, EC 1.3.1.38
   NADP+ + palmitoyl-CoA <=> (2E)-hexadecenoyl-CoA + H+ + NADPH  (mitochondria)
   Genes: PECR or MECR
   Evidence: PMID 12654921

36. Transport of Octadecenoyl Coenzyme A into Mitochondrial Matrix, EC 2.3.1.21
   CoA + octadecenoylcarnitine(5) <=> L-carnitine + oleoyl-CoA  (mitochondria)
   Genes: CPT2
   Evidence: PMID 1528846, 1988962

37. Carnitine Transferase
   CoA + Alpha-Linolenyl Carnitine <=> L-carnitine + linolenoyl-CoA  (mitochondria)
   Genes: CPT2

38. Carnitine Transferase
   CoA + (9Z,12Z,15Z,18Z,21Z)-tetracosapentaenoylcarnitine <=> L-carnitine + (9Z,12Z,15Z,18Z,21Z)-tetracosapentaenoyl-CoA  (mitochondria)
   Genes: CPT2

39. Carnitine Transferase
   CoA + (6Z,9Z,12Z,15Z,18Z)-tetracosapentaenoylcarnitine <=> L-carnitine + (6Z,9Z,12Z,15Z,18Z)-tetracosapentaenoyl-CoA  (mitochondria)
   Genes: CPT2

40. Carnitine Transferase, EC 3.6.1.15
   CoA + (9Z,12Z,15Z,18Z)-tetracosatetraenoylcarnitine <=> L-carnitine + (9Z,12Z,15Z,18Z)-tetracosatetraenoyl-CoA  (mitochondria)
   Genes: CPT2

41. Active Transport
   L-carnitine [mitochondria] + propanoyl-CoA [cytosol] => L-carnitine [cytosol] + propanoyl-CoA [mitochondria]
   Evidence: PMID 12133002, 4475632, 5810070 Closed in the default model.

42. Carnitine O-Palmitoyltransferase, EC 2.3.1.21
   L-carnitine + (2E)-hexadecenoyl-CoA => CoA + hexadecenoylcarnitine(9)  (cytosol)
   Genes: CPT1A or CPT1C or CPT1B Closed in the default model.

43. C161 Transport into the Mitochondria, EC 2.3.1.21
   hexadecenoylcarnitine(9) [cytosol] => hexadecenoylcarnitine(9) [mitochondria]
   Genes: SLC25A20 Closed in the default model.

44. Transport of Octadecenoyl Coenzyme A into Mitochondrial Matrix, EC 2.3.1.21
   L-carnitine + oleoyl-CoA => CoA + octadecenoylcarnitine(5)  (cytosol)
   Genes: CPT1A or CPT1C or CPT1B
   Evidence: PMID 1988962 Closed in the default model.

45. C181 Transport into the Mitochondria, EC 2.3.1.21
   octadecenoylcarnitine(5) [cytosol] => octadecenoylcarnitine(5) [mitochondria]
   Genes: SLC25A20
   Evidence: PMID 14598172 Closed in the default model.

46. Carnitine Octadecenoyl Transferase
   CoA + octadecenoylcarnitine(5) => L-carnitine + oleoyl-CoA  (cytosol)
   Evidence: PMID 21749716 Closed in the default model.

47. Carnitine O-Palmitoyltransferase, EC 2.3.1.21
   L-carnitine + linolenoyl-CoA <=> CoA + Alpha-Linolenyl Carnitine  (cytosol)
   Genes: CPT1A or CPT1C or CPT1B

48. Transport into the Mitochondria (Carnitine)
   Alpha-Linolenyl Carnitine [cytosol] <=> Alpha-Linolenyl Carnitine [mitochondria]
   Genes: SLC25A20

49. Production of Decanoylcarnitine
   decanoyl-CoA + L-carnitine <=> CoA + Decanoyl Carnitine  (cytosol)
   Genes: CPT1A or CPT1C or CPT1B
   Evidence: PMID 18767270, 18075239

50. Transport of Decanoyl Carnitine into Extra Cellular Space
   Decanoyl Carnitine [cytosol] => Decanoyl Carnitine [extracellular]
   Evidence: PMID 19720082 Closed in the default model.

51. Production of Sebacoylcarnitine
   L-carnitine + Sebacoyl Coenzyme A => CoA + Sebacoyl Carnitine  (cytosol)
   Genes: CPT1A or CPT1C or CPT1B
   Evidence: PMID 20173117 Closed in the default model.

52. Transport of Sebacoyl Carnitine into Cytosol
   Sebacoyl Carnitine [peroxisome] <=> Sebacoyl Carnitine [cytosol]
   Genes: SLC25A20
   Evidence: PMID 18264800

53. Transport of Sebacoyl Carnitine into Extra Cellular Space
   Sebacoyl Carnitine [cytosol] => Sebacoyl Carnitine [extracellular]
   Evidence: PMID 6959231, 3119938 Closed in the default model.

54. Production of 3-Ohdecanoylcarnitinec
   L-carnitine + (S)-hydroxydecanoyl-CoA <=> CoA + 3-Hydroxydecanoylcarnitine  (cytosol)
   Genes: CPT1A or CPT1C or CPT1B
   Evidence: PMID 10657396, 15794660

55. Transport of 3-Hydroxydecanoyl Carnitine into Extra Cellular Space
   3-Hydroxydecanoylcarnitine [cytosol] => 3-Hydroxydecanoylcarnitine [extracellular]
   Evidence: PMID 19720082 Closed in the default model.

56. Production of Dodecanoylcarnitine
   lauroyl-CoA + L-carnitine => CoA + Lauroyl Carnitine  (cytosol)
   Genes: CPT1A or CPT1C or CPT1B
   Evidence: PMID 12828998, 9498103, 3955080 Closed in the default model.

57. Transport of Lauroyl Carnitine into Extra Cellular Space
   Lauroyl Carnitine [cytosol] => Lauroyl Carnitine [extracellular]
   Evidence: PMID 21463612, 12828998, 9498103, 20026021 Closed in the default model.

58. Production of 3-Ohdodecanoylcarnitinec
   L-carnitine + (S)-3-hydroxydodecanoyl-CoA <=> CoA + 3-Hydroxydodecanoylcarnitine  (cytosol)
   Genes: CPT1A or CPT1C or CPT1B
   Evidence: PMID 10657396, 15794660

59. Transport of 3-Hydroxydodecanoyl Carnitine into Extra Cellular Space
   3-Hydroxydodecanoylcarnitine [cytosol] => 3-Hydroxydodecanoylcarnitine [extracellular]
   Evidence: PMID 15535801

60. Production of Myristoylcarnitine
   L-carnitine + myristoyl-CoA <=> CoA + tetradecanoylcarnitine  (cytosol)
   Genes: CPT1A or CPT1C or CPT1B
   Evidence: PMID 19137688, 15653102, 12403251

61. Production of 3-Hydroxytetradecenoyl Carnitine
   L-carnitine + 3-Hydroxy Tetradecenoyl-7 Coenzyme A <=> CoA + 3-Hydroxy Tetradecenoyl-7-Carnitine  (cytosol)
   Genes: CPT1A or CPT1C or CPT1B
   Evidence: PMID 21281499

62. Excretion of 3-Hydroxy Tetradecenoyl-7-Carnitine
   3-Hydroxy Tetradecenoyl-7-Carnitine [cytosol] => 3-Hydroxy Tetradecenoyl-7-Carnitine [extracellular]
   Evidence: PMID 21281499 Closed in the default model.

63. Production of Tetradecadienoylcarnitine
   L-carnitine + Tetradecadienoyl Coenzyme A => CoA + Tetradecadienoyl Carnitine  (cytosol)
   Genes: CPT1A or CPT1C or CPT1B
   Evidence: PMID 11433098 Closed in the default model.

64. Transport of Tetradecadienoyl Carnitine into Extra Cellular Space
   Tetradecadienoyl Carnitine [cytosol] => Tetradecadienoyl Carnitine [extracellular]
   Evidence: PMID 19720082 Closed in the default model.

65. Production of 3-Hydroxytetradeca Dienoyl Carnitine
   L-carnitine + 3-Hydroxy Trans5,8Tetradecadienoyl Coenzyme A <=> CoA + 3-Hydroxy Trans5,8Tetradecadienoyl Carnitine  (cytosol)
   Genes: CPT1A or CPT1C or CPT1B
   Evidence: PMID 21281499

66. Excretion of 3-Hydroxy Trans5,8Tetradecadienoyl Carnitine
   3-Hydroxy Trans5,8Tetradecadienoyl Carnitine [cytosol] => 3-Hydroxy Trans5,8Tetradecadienoyl Carnitine [extracellular]
   Evidence: PMID 21281499 Closed in the default model.

67. Production of 3-Hydroxytetradecanoylcarnitine
   L-carnitine + (S)-3-hydroxytetradecanoyl-CoA <=> CoA + 3-Hydroxy-Tetradecanoyl Carnitine  (cytosol)
   Genes: CPT1A or CPT1C or CPT1B
   Evidence: PMID 15896654

68. Transport of 3-Hydroxy-Tetradecanoyl Carnitine into Extra Cellular Space
   3-Hydroxy-Tetradecanoyl Carnitine [cytosol] => 3-Hydroxy-Tetradecanoyl Carnitine [extracellular]
   Evidence: PMID 20583174

69. Production of 3-Hydroxyhexadecenoylcarnitine
   L-carnitine + 3-Hydroxyhexadecenoyl Coenzyme A <=> CoA + 3-Hydroxyhexadecenoylcarnitine  (cytosol)
   Genes: CPT1A or CPT1C or CPT1B
   Evidence: PMID 15794660

70. Transport of 3-Hydroxyhexadecenoyl Carnitine into Extra Cellular Space
   3-Hydroxyhexadecenoylcarnitine [cytosol] => 3-Hydroxyhexadecenoylcarnitine [extracellular]
   Evidence: PMID 19720082 Closed in the default model.

71. Production of 3-Hydroxy Hexadecadienoyl Carnitine
   L-carnitine + 3-Hydroxy Trans7,10-Hexadecadienoyl Coenzyme A <=> CoA + 3-Hydroxy Trans7,10-Hexadecadienoyl Carnitine  (cytosol)
   Genes: CPT1A or CPT1C or CPT1B
   Evidence: PMID 21281499

72. Excretion of 3-Hydroxy Trans7,10-Hexadecadienoyl Carnitine
   3-Hydroxy Trans7,10-Hexadecadienoyl Carnitine [cytosol] => 3-Hydroxy Trans7,10-Hexadecadienoyl Carnitine [extracellular]
   Evidence: PMID 21281499 Closed in the default model.

73. Production of Hexadecanedioylcarnitine
   L-carnitine + Hexadecanedioyl Coenzyme A <=> CoA + Hexadecanedioic Acid Mono-L-Carnitine Ester  (cytosol)
   Genes: CPT1A or CPT1C or CPT1B
   Evidence: PMID 20173117

74. Transport of Hexadecanedioic Acid Mono-L-Carnitine Ester into Extra Cellular Space
   Hexadecanedioic Acid Mono-L-Carnitine Ester [cytosol] => Hexadecanedioic Acid Mono-L-Carnitine Ester [extracellular]
   Evidence: PMID 2064600 Closed in the default model.

75. Production of 3-Hydroxyhexadecanoylcarnitinec
   L-carnitine + 3-Hydroxyhexadecanoyl Coenzyme A <=> CoA + 3-Hydroxyhexadecanoylcarnitine  (cytosol)
   Genes: CPT1A or CPT1C or CPT1B
   Evidence: PMID 15794660

76. Transport of 3-Hydroxyhexadecanoyl Carnitine into Extra Cellular Space
   3-Hydroxyhexadecanoylcarnitine [cytosol] => 3-Hydroxyhexadecanoylcarnitine [extracellular]
   Evidence: PMID 19720082 Closed in the default model.

77. Production of 3-Hydroxyoctadecadienoylcarnitine
   L-carnitine + 3-Hydroxyoctadecadienoyl Coenzyme A <=> CoA + 3-Hydroxyoctadecadienoylcarnitine  (cytosol)
   Genes: CPT1A or CPT1C or CPT1B
   Evidence: PMID 15794660

78. Transport of 3-Hydroxyoctadecadienoyl Carnitine into Extra Cellular Space
   3-Hydroxyoctadecadienoylcarnitine [cytosol] => 3-Hydroxyoctadecadienoylcarnitine [extracellular] Closed in the default model.

79. Production of 3-Hydroxyoctadecanoylcarnitine
   L-carnitine + (S)-3-Hydroxyoctadecanoyl Coenzyme A <=> CoA + 3-Hydroxyoctadecanoyl Carnitine  (cytosol)
   Genes: CPT1A or CPT1C or CPT1B
   Evidence: PMID 7977144

80. Transport of 3-Hydroxyoctadecanoyl Carnitine into Extra Cellular Space
   3-Hydroxyoctadecanoyl Carnitine [cytosol] => 3-Hydroxyoctadecanoyl Carnitine [extracellular]
   Evidence: PMID 19720082 Closed in the default model.

81. Production of 3-Hydroxybytyryl Carnitinec
   L-carnitine + (R)-3-hydroxybutanoyl-CoA <=> CoA + 3-Hydroxy Butyryl Carnitine  (cytosol)
   Genes: CPT1A or CPT1C or CPT1B
   Evidence: PMID 17442642

82. Transport of 3-Hydroxy Butyryl Carnitine into Extra Cellular Space
   3-Hydroxy Butyryl Carnitine [cytosol] => 3-Hydroxy Butyryl Carnitine [extracellular]
   Evidence: PMID 20157782, 17347912, 11489939 Closed in the default model.

83. Production of Isovalerylcarnitine
   L-carnitine + isovaleryl-CoA <=> CoA + Isovaleryl Carnitine  (cytosol)
   Genes: CPT1A or CPT1C or CPT1B
   Evidence: PMID 20807522, 20591710

84. Transport of Isovaleryl Carnitine into the Extra Cellular Space
   Isovaleryl Carnitine [cytosol] => Isovaleryl Carnitine [extracellular]
   Evidence: PMID 19720082 Closed in the default model.

85. Production of Tiglylcarnitine
   L-carnitine + tiglyl-CoA <=> CoA + Tiglyl Carnitine  (cytosol)
   Genes: CPT1A or CPT1C or CPT1B
   Evidence: PMID 8930414, 14518824

86. Transport of Tiglyl Carnitine into the Extra Cellular Fluid
   Tiglyl Carnitine [cytosol] => Tiglyl Carnitine [extracellular]
   Evidence: PMID 20157782 Closed in the default model.

87. Production of Hexanoylcarnitine
   hexanoyl-CoA + L-carnitine => CoA + Hexanoyl Carnitine  (cytosol)
   Genes: CPT1A or CPT1C or CPT1B
   Evidence: PMID 8214594, 8496747, 8491807 Closed in the default model.

88. Transport of Hexanoyl Carnitine into the Extra Cellular Fluid
   Hexanoyl Carnitine [cytosol] => Hexanoyl Carnitine [extracellular]
   Evidence: PMID 19720082 Closed in the default model.

89. Production of Adipoylcarnitine
   L-carnitine + Adipoyl Coenzyme A => CoA + Adipoyl Carnitine  (cytosol)
   Genes: CPT1A or CPT1C or CPT1B Closed in the default model.

90. Transport of Adipoyl Carnitine into Cytosol
   Adipoyl Carnitine [peroxisome] <=> Adipoyl Carnitine [cytosol]
   Genes: SLC25A20
   Evidence: PMID 18264800

91. Transport of Adipoyl Carnitine into the Extra Cellular Fluid
   Adipoyl Carnitine [cytosol] => Adipoyl Carnitine [extracellular]
   Evidence: PMID 19720082 Closed in the default model.

92. Production of Suberylcarnitine
   L-carnitine + Suberyl Coenzyme A => CoA + Suberyl Carnitine  (cytosol)
   Genes: CPT1A or CPT1C or CPT1B Closed in the default model.

93. Transport of Suberyl Carnitine into the Extra Cellular Space
   Suberyl Carnitine [cytosol] => Suberyl Carnitine [extracellular]
   Evidence: PMID 6959231 Closed in the default model.

94. Transport of Suberyl Carnitine into Cytosol
   Suberyl Carnitine [peroxisome] <=> Suberyl Carnitine [cytosol]
   Genes: SLC25A20
   Evidence: PMID 18264800

95. Formation of Dodecanedioyl Carnitine
   L-carnitine + Dodecanedioyl Coenzyme A => CoA + Dodecanedioyl Carnitine  (cytosol)
   Genes: CPT1A or CPT1C or CPT1B
   Evidence: PMID 16146704 Closed in the default model.

96. Excretion of Dodecanedioyl Carnitine
   Dodecanedioyl Carnitine [cytosol] => Dodecanedioyl Carnitine [extracellular]
   Evidence: PMID 16146704 Closed in the default model.

97. Transport of Dodecanedioyl Carnitine into Cytosol
   Dodecanedioyl Carnitine [peroxisome] <=> Dodecanedioyl Carnitine [cytosol]
   Genes: SLC25A20
   Evidence: PMID 18264800

98. Malonylcoa->Malonylcarnitine
   L-carnitine + malonyl-CoA => CoA + Malonyl Carnitine  (cytosol)
   Genes: CPT1A or CPT1C or CPT1B
   Evidence: PMID 12651823, 18192268 Closed in the default model.

99. Transport of Malonyl Carnitine into Extra Cellular Space
   Malonyl Carnitine [cytosol] => Malonyl Carnitine [extracellular]
   Evidence: PMID 19720082 Closed in the default model.

100. Succ->C4Dcc
   L-carnitine + succinyl-CoA <=> CoA + Succinyl Carnitine  (cytosol)
   Genes: CPT1A or CPT1C or CPT1B
   Evidence: PMID 15060085

101. Transport of Succinyl Carnitine into Cytosol
   Succinyl Carnitine [peroxisome] <=> Succinyl Carnitine [cytosol]
   Genes: SLC25A20
   Evidence: PMID 18264800

102. Transport of Succinyl Carnitine into the Extra Cellular Space
   Succinyl Carnitine [cytosol] => Succinyl Carnitine [extracellular]
   Evidence: PMID 9266369 Closed in the default model.

103. Production of Glutaryl Carnitine
   H+ + L-carnitine + glutaryl-CoA <=> CoA + Glutaryl Carnitine  (cytosol)
   Genes: CPT1A or CPT1C or CPT1B
   Evidence: PMID 16602100

104. Transport of Glutaryl Carnitine into the Extra Cellular Fluid
   Glutaryl Carnitine [cytosol] => Glutaryl Carnitine [extracellular]
   Evidence: PMID 19720082 Closed in the default model.

105. (3-Hydroxyisovalerylcoa->3-Hydroxyisovalerylcarnitine)
   L-carnitine + 3-Hydroxyisovaleryl Coenzyme A <=> CoA + 3-Hydroxy-Isovaleryl Carnitine  (cytosol)
   Genes: CPT1A or CPT1C or CPT1B
   Evidence: PMID 8582058

106. Transport of 3-Hydroxy-Isovaleryl Carnitine into Extra Cellular Space
   3-Hydroxy-Isovaleryl Carnitine [cytosol] => 3-Hydroxy-Isovaleryl Carnitine [extracellular]
   Evidence: PMID 19720082 Closed in the default model.

107. Transport of 11-Octadecenoyl Carnitine into the Mitochondrial Matrix
   L-carnitine + 11-Octadecenoyl Coenzyme A <=> CoA + 11-Octadecenoyl Carnitine  (cytosol)
   Genes: CPT1A or CPT1C or CPT1B

108. Transport of 11-Octadecenoyl Carnitine into the Mitochondrial Matrix
   11-Octadecenoyl Carnitine [cytosol] <=> 11-Octadecenoyl Carnitine [mitochondria]
   Genes: SLC25A20

109. Transport of 11-Octadecenoyl Carnitine into the Mitochondrial Matrix
   CoA + 11-Octadecenoyl Carnitine <=> L-carnitine + 11-Octadecenoyl Coenzyme A  (mitochondria)
   Genes: CPT2

110. Beta Oxidation Fatty Acid, EC 4.2.1.74
   5 CoA + 4 FAD + 5 H2O + 5 NAD+ + 11-Octadecenoyl Coenzyme A => 5 acetyl-CoA + 4 FADH2 + 5 H+ + 5 NADH + octanoyl-CoA  (mitochondria)
   Genes: ACADM or ACADS

111. Fatty Acid Beta Oxidation (C18:1->C16:1), Mitochondrial
   CoA + FAD + H2O + NAD+ + 11-Octadecenoyl Coenzyme A => acetyl-CoA + FADH2 + H+ + NADH + palmitoleoyl-CoA  (mitochondria)
   Genes: ACADVL and HADHA and HADHB
   Evidence: PMID 20195903, 20490924, 17143551

112. Beta Oxidation Fatty Acid, EC 4.2.1.74
   4 CoA + 3 FAD + 4 H2O + 4 NAD+ + palmitoleoyl-CoA => 4 acetyl-CoA + 3 FADH2 + 4 H+ + 4 NADH + octanoyl-CoA  (mitochondria)
   Genes: ACADM or ACADS

113. Fatty Acid Beta Oxidation (C16:1->C14:1), Mitochondrial
   CoA + FAD + H2O + NAD+ + palmitoleoyl-CoA => acetyl-CoA + FADH2 + H+ + NADH + 7-Tetradecenoyl Coenzyme A  (mitochondria)
   Genes: ACADVL and HADHA and HADHB
   Evidence: PMID 20195903, 20490924, 17143551

114. Fatty Acid Beta Oxidation (C14:1->C12:1), Mitochondrial
   CoA + FAD + H2O + NAD+ + 7-Tetradecenoyl Coenzyme A => acetyl-CoA + FADH2 + H+ + NADH + 5-Dodecenoyl Coenzyme A  (mitochondria)
   Genes: ACADVL and HADHA and HADHB
   Evidence: PMID 20195903, 20490924, 17143551

115. Fatty Acid Beta Oxidation (C12:1->C10:1), Mitochondrial
   CoA + FAD + H2O + NAD+ + 5-Dodecenoyl Coenzyme A => acetyl-CoA + FADH2 + H+ + NADH + trans-3-decenoyl-CoA  (mitochondria)
   Genes: ACADM and ECHS1 and HADH and ACAA2
   Evidence: PMID 20195903, 20490924, 17143551

116. Fatty Acid Beta Oxidation (C14:1->C14:1Oh), Mitochondrial
   FAD + H2O + 7-Tetradecenoyl Coenzyme A => FADH2 + 3-Hydroxy Tetradecenoyl-7 Coenzyme A  (mitochondria)
   Genes: ACADVL and HADHA
   Evidence: PMID 21281499

117. Transport of 3-Hydroxytetradecenoyl Coenzyme A from Mitochondria into Cytosol
   3-Hydroxy Tetradecenoyl-7 Coenzyme A [mitochondria] <=> 3-Hydroxy Tetradecenoyl-7 Coenzyme A [cytosol]
   Genes: DBI
   Evidence: PMID 20511713, 11859412, 16908521, 8001684

118. Production of 3-Hydroxyhexadecenoylcoa
   FAD + H2O + palmitoleoyl-CoA => FADH2 + 3-Hydroxyhexadecenoyl Coenzyme A  (mitochondria)
   Genes: ACADVL and HADHA
   Evidence: PMID 9510849, 10657369

119. Transport of 3-Hydroxyhexadecenoylcoa from Mitochondria into the Cytosol
   3-Hydroxyhexadecenoyl Coenzyme A [mitochondria] <=> 3-Hydroxyhexadecenoyl Coenzyme A [cytosol]
   Genes: DBI
   Evidence: PMID 20511713, 11859412, 16908521, 8001684

120. Beta Oxidation of Fatty Acid, EC 4.2.1.74
   5 CoA + 2 FAD + 5 H2O + linolenoyl-CoA + 5 NAD+ => 5 acetyl-CoA + 2 FADH2 + 5 H+ + 5 NADH + octanoyl-CoA  (mitochondria)
   Genes: ACADM or ACADS

121. Fatty Acid Beta Oxidation (C18:3->C16:3), Mitochondrial
   CoA + FAD + H2O + linolenoyl-CoA + NAD+ => acetyl-CoA + FADH2 + H+ + NADH + 7,10,13-Hexadecatrienoyl Coenzyme A  (mitochondria)
   Genes: ACADVL and HADHA and HADHB
   Evidence: PMID 20195903, 20490924, 17143551

122. Fatty Acid Beta Oxidation (C16:3->C14:3), Mitochondrial
   CoA + FAD + H2O + NAD+ + 7,10,13-Hexadecatrienoyl Coenzyme A => acetyl-CoA + FADH2 + H+ + NADH + 5,8,11-Tetradecatrienoyl Coenzyme A  (mitochondria)
   Genes: ACADVL and HADHA and HADHB
   Evidence: PMID 20195903, 20490924, 17143551

123. Fatty Acid Beta Oxidation (C14:3->C12:3), Mitochondrial
   CoA + FAD + H2O + NAD+ + 5,8,11-Tetradecatrienoyl Coenzyme A => acetyl-CoA + FADH2 + H+ + NADH + 3,6,9-Dodecatrienoyl Coenzyme A  (mitochondria)
   Genes: ACADVL and HADHA and HADHB
   Evidence: PMID 20195903, 20490924, 17143551

124. Isomerization (C12:3), Mitochondrial
   3,6,9-Dodecatrienoyl Coenzyme A => 2,6,9-Dodecatrienoyl Coenzyme A  (mitochondria)
   Genes: ECI1
   Evidence: PMID 15351645

125. Fatty Acid Beta Oxidation (C12:3->C10:2), Mitochondrial
   CoA + H2O + NAD+ + 2,6,9-Dodecatrienoyl Coenzyme A => acetyl-CoA + H+ + NADH + 4,7-Decadienoyl Coenzyme A  (mitochondria)
   Genes: ECHS1 and HADH and ACAA2
   Evidence: PMID 20195903, 20490924, 17143551

126. Fatty Acid Beta Oxidation (C10:2->C10:3), Mitochondrial
   FAD + 4,7-Decadienoyl Coenzyme A => FADH2 + 2,4,7-Decatrienoyl Coenzyme A  (mitochondria)
   Genes: ACADM
   Evidence: PMID 15337167

127. Fatty Acid Beta Oxidation (C10:3->C10:2), Mitochondrial
   H+ + NADPH + 2,4,7-Decatrienoyl Coenzyme A => NADP+ + 3,7-Decadienoyl Coenzyme A  (mitochondria)
   Genes: DECR1
   Evidence: PMID 7818482

128. Isomerization (C10:2), Mitochondrial
   3,7-Decadienoyl Coenzyme A => 2,7-Decadienoyl Coenzyme A  (mitochondria)
   Genes: ECI1
   Evidence: PMID 15351645

129. Fatty Acid Beta Oxidation (C10:2->C8:1), Mitochondrial
   CoA + H2O + NAD+ + 2,7-Decadienoyl Coenzyme A => acetyl-CoA + H+ + NADH + 5-Octenoyl Coenzyme A  (mitochondria)
   Genes: ECHS1 and HADH and ACAA2
   Evidence: PMID 20195903, 20490924, 17143551

130. Fatty Acid Beta Oxidation (C8:1->C6:1), Mitochondrial
   CoA + FAD + H2O + NAD+ + 5-Octenoyl Coenzyme A => acetyl-CoA + FADH2 + H+ + NADH + 3-Hexenoyl Coenzyme A  (mitochondria)
   Genes: ACADM and ECHS1 and HADH and ACAA2
   Evidence: PMID 20195903, 20490924, 17143551

131. Isomerization (C6:1), Mitochondrial
   3-Hexenoyl Coenzyme A => (2E)-hexenoyl-CoA  (mitochondria)
   Genes: ECI1
   Evidence: PMID 15351645

132. Hydrolysis of 7, 10, 13-Hexadecatrienoylcoa to 7, 10, 13-Hexadecatrienoic Acid, EC 3.1.2.2
   H2O + 7,10,13-Hexadecatrienoyl Coenzyme A => CoA + H+ + (Z,Z,Z)-7,10,13-Hexadecatrienoic Acid  (mitochondria)
   Genes: ACOT7 or ACOT8 or ACOT13 or ACOT2
   Evidence: PMID 11755680

133. Beta Oxidation Fatty Acid, EC 4.2.1.74
   5 CoA + 4 FAD + 5 H2O + 5 NAD+ + oleoyl-CoA => 5 acetyl-CoA + 4 FADH2 + 5 H+ + 5 NADH + octanoyl-CoA  (mitochondria)
   Genes: ACADM or ACADS

134. Fatty-Acid- Coenzyme A Ligase, EC 6.2.1.3
   ATP + CoA + Phytanate <=> AMP + phytanoyl-CoA + PPi  (cytosol)
   Genes: SLC27A2

135. Fatty-Acid- Coenzyme A Ligase (Butanoate), Mitochondrial, EC 6.2.1.2
   ATP + CoA + butyrate => AMP + butyryl-CoA + PPi  (mitochondria)
   Genes: ACSM1
   Evidence: PMID 11470804, 3297476

136. Beta Oxidation of Long Chain Fatty Acid (Odd Chain), EC 1.3.99.3
   7 CoA + 7 FAD + 7 H2O + heptadecanoyl-CoA + 7 NAD+ => 7 acetyl-CoA + 7 FADH2 + 7 H+ + 7 NADH + propanoyl-CoA  (mitochondria)
   Genes: ACADM
   Evidence: PMID 2565344 Closed in the default model.

137. Beta Oxidation of Fatty Acid, EC 4.2.1.74
   5 CoA + 3 FAD + 5 H2O + linoleoyl-CoA + 5 NAD+ => 5 acetyl-CoA + 3 FADH2 + 5 H+ + 5 NADH + octanoyl-CoA  (mitochondria)
   Genes: ACADM or ACADS

138. Beta Oxidation of Fatty Acid, EC 4.2.1.74
   (6Z,9Z)-octadecadienoyl-CoA + 5 CoA + 3 FAD + 5 H2O + 5 NAD+ => 5 acetyl-CoA + 3 FADH2 + 5 H+ + 5 NADH + octanoyl-CoA  (mitochondria)
   Genes: ACADM or ACADS

139. Beta Oxidation of Long Chain Fatty Acid, EC 4.2.1.74
   CoA + eicosanoyl-CoA + FAD + H2O + NAD+ => acetyl-CoA + FADH2 + H+ + NADH + stearoyl-CoA  (mitochondria)
   Genes: ACADM or ACADS

140. Beta Oxidation of Long Chain Fatty Acid, EC 1.3.99.3
   CoA + FAD + H2O + NAD+ + stearoyl-CoA => acetyl-CoA + FADH2 + H+ + NADH + palmitoyl-CoA  (mitochondria)
   Genes: ACADM or ACADS
   Evidence: PMID 2565344, 3035565

141. Beta Oxidation of Long Chain Fatty Acid, EC 1.3.99.3
   7 CoA + 7 FAD + 7 H2O + 7 NAD+ + palmitoyl-CoA => 8 acetyl-CoA + 7 FADH2 + 7 H+ + 7 NADH  (mitochondria)
   Genes: ACADM or ACADS
   Evidence: PMID 2565344, 3035565

142. Beta Oxidation of Long Chain Fatty Acid, EC 4.2.1.74
   4 CoA + 4 FAD + 4 H2O + 4 NAD+ + palmitoyl-CoA => 4 acetyl-CoA + 4 FADH2 + 4 H+ + 4 NADH + octanoyl-CoA  (mitochondria)
   Genes: ACADM or ACADS

143. Palmitoyl Coenzyme A:Oxygen 2-Oxidoreductase, EC 1.3.99.3
   palmitoyl-CoA + ubiquinone => (2E)-hexadecenoyl-CoA + ubiquinol  (mitochondria)
   Genes: ACADVL or ACOX3 or ACADL or ACADM or ACOX1
   Evidence: PMID 17603022, 1774065, 3597357, 6240978, 7876265 Closed in the default model.

144. Fatty Acid Beta Oxidation (C16->C14), Mitochondrial
   CoA + FAD + H2O + NAD+ + palmitoyl-CoA => acetyl-CoA + FADH2 + H+ + myristoyl-CoA + NADH  (mitochondria)
   Genes: ACADVL and HADHA and HADHB
   Evidence: PMID 20195903, 20490924, 17143551

145. Beta Oxidation of Long Chain Fatty Acid, EC 1.3.99.3
   6 CoA + 6 FAD + 6 H2O + myristoyl-CoA + 6 NAD+ => 7 acetyl-CoA + 6 FADH2 + 6 H+ + 6 NADH  (mitochondria)
   Genes: ACADM or ACADS
   Evidence: PMID 2565344

146. Trans-Tetradec-2-Enoyl Coenzyme A Reductase, EC 1.3.1.38
   myristoyl-CoA + NADP+ => (2E)-tetradecenoyl-CoA + H+ + NADPH  (mitochondria)
   Genes: PECR or MECR
   Evidence: PMID 12654921 Closed in the default model.

147. Acyl-CoA Oxidase, EC 1.3.3.6
   myristoyl-CoA + ubiquinone => (2E)-tetradecenoyl-CoA + ubiquinol  (mitochondria)
   Genes: ACOX3 or ACOX1
   Evidence: PMID 17603022, 1774065, 3597357, 6240978, 7876265 Closed in the default model.

148. Fatty Acid Beta Oxidation (C14->C12), Mitochondrial
   CoA + FAD + H2O + myristoyl-CoA + NAD+ => acetyl-CoA + FADH2 + H+ + lauroyl-CoA + NADH  (mitochondria)
   Genes: ACADVL and HADHA and HADHB
   Evidence: PMID 20195903, 20490924, 17143551

149. Trans-Dodec-2-Enoyl Coenzyme A Reductase, EC 1.3.1.38
   lauroyl-CoA + NADP+ => (2E)-dodecenoyl-CoA + H+ + NADPH  (mitochondria)
   Genes: PECR or MECR
   Evidence: PMID 12654921 Closed in the default model.

150. Acyl-CoA Oxidase, EC 1.3.3.6
   lauroyl-CoA + ubiquinone => (2E)-dodecenoyl-CoA + ubiquinol  (mitochondria)
   Genes: ACOX3 or ACOX1
   Evidence: PMID 17603022, 1774065, 3597357, 6240978, 7876265 Closed in the default model.

151. Fatty Acid Beta Oxidation (C12->C10), Mitochondrial
   CoA + FAD + H2O + lauroyl-CoA + NAD+ => acetyl-CoA + decanoyl-CoA + FADH2 + H+ + NADH  (mitochondria)
   Genes: ACADM and ECHS1 and HADH and ACAA2
   Evidence: PMID 20195903, 20490924, 17143551 Closed in the default model.

152. Trans-Dec-2-Enoyl Coenzyme A Reductase, EC 1.3.1.38
   decanoyl-CoA + NADP+ <=> (2E)-decenoyl-CoA + H+ + NADPH  (mitochondria)
   Genes: PECR or MECR
   Evidence: PMID 12654921

153. Fatty Acid Beta Oxidation (C10:1->C8), Mitochondrial
   (2E)-decenoyl-CoA + CoA + H2O + NAD+ => acetyl-CoA + H+ + NADH + octanoyl-CoA  (mitochondria)
   Genes: ECHS1 and HADH and ACAA2
   Evidence: PMID 20195903, 20490924, 17143551

154. Acyl-CoA Oxidase, EC 1.3.3.6
   decanoyl-CoA + ubiquinone => (2E)-decenoyl-CoA + ubiquinol  (mitochondria)
   Genes: ACOX3 or ACOX1
   Evidence: PMID 17603022, 1774065, 3597357, 6240978, 7876265 Closed in the default model.

155. Fatty Acid Beta Oxidation (C10->Ohc10), Mitochondrial
   decanoyl-CoA + FAD + H2O => (S)-hydroxydecanoyl-CoA + FADH2  (mitochondria)
   Genes: ACADM and ECHS1
   Evidence: PMID 1730577, 1912723, 7318031 Closed in the default model.

156. Transport of (S)-3-Hydroxydecanoyl Coenzyme A from Mitochondria into the Cytosol
   (S)-hydroxydecanoyl-CoA [mitochondria] <=> (S)-hydroxydecanoyl-CoA [cytosol]
   Genes: DBI
   Evidence: PMID 20511713, 11859412, 16908521, 8001684

157. Fatty Acid Beta Oxidation (C10->C8), Mitochondrial
   CoA + decanoyl-CoA + FAD + H2O + NAD+ => acetyl-CoA + FADH2 + H+ + NADH + octanoyl-CoA  (mitochondria)
   Genes: ACADM and ECHS1 and HADH and ACAA2
   Evidence: PMID 20195903, 20490924, 17143551 Closed in the default model.

158. Fatty Acid Beta Oxidation (C12->Ohc12), Mitochondrial
   FAD + H2O + lauroyl-CoA => (S)-3-hydroxydodecanoyl-CoA + FADH2  (mitochondria)
   Genes: ACADM and ECHS1
   Evidence: PMID 1730577 Closed in the default model.

159. Transport of (S)-3-Hydroxydodecanoyl Coenzyme A from Mitochondria into the Cytosol
   (S)-3-hydroxydodecanoyl-CoA [mitochondria] <=> (S)-3-hydroxydodecanoyl-CoA [cytosol]
   Genes: DBI
   Evidence: PMID 20511713, 11859412, 16908521, 8001684